Path2Models BMID000000140542: Sulfur metabolism
Organism: Bacillus atrophaeus (strain 1942)
14 reactions and 23 genes.
The model assigns no subsystems; reactions are grouped by the KEGG pathway of their KEGG reaction, so a group may be only a fragment of its pathway. Arrows are two-way because the pipeline did not curate directions.

reaction | equation | compartment | EC | gene rule | PMID
MNXR30965_i: O3-acetyl-L-serine:hydrogen-sulfide 2-amino-2-carboxyethyltransferase | acetate + L-cysteine zwitterion <=> O-acetyl-L-serine zwitterion + hydrogen sulfide | intracellular | 2.5.1.47, 2.5.1.49, 2.5.1.65, 4.2.99.8 | BATR1942_11345 or BATR1942_12790 or BATR1942_18975 or MetaCyc_GHTA_3827_MONOMER | -
MNXR4808_i: acetyl-CoA:L-serine O-acetyltransferase | CoA + O-acetyl-L-serine zwitterion <=> acetyl-CoA(4-) + L-serine | intracellular | 2.3.1.30 | BATR1942_19075 or MetaCyc_GHTA_3850_MONOMER | -
MNXR32404_i: O4-succinyl-L-homoserine:hydrogen sulfide S-(3-amino-3-carboxypropyl)transferase | O-succinyl-L-homoserinate(1-) + hydrogen sulfide <=> homocysteine zwitterion + succinate(2-) | intracellular | 2.5.1.-, 2.5.1.48, 4.2.99.9 | BATR1942_03605 | -
MNXR32737_i: hydrogen-sulfide:NADP+ oxidoreductase | 3 H2O + 3 NADP(+) + hydrogen sulfide <=> 3 H(+) + 3 NADPH + HSO(3)(-) | intracellular | 1.8.1.2, 1.8.2.2 | BATR1942_14670 or BATR1942_14675 or MetaCyc_GHTA_2953_MONOMER | -
MNXR4102_i: adenosine 3',5'-bisphosphate,sulfite:oxidized-thioredoxin oxidoreductase (3'-phosphoadenosine-5'-phosphosulfate -forming) | H(+) + thioredoxin disulfide + adenosine 3',5'-bisphosphate + HSO(3)(-) <=> thioredoxin + 3'-phosphoadenosine-5'-phosphosulfate | intracellular | 1.8.4.8 | BATR1942_03100 or BATR1942_05580 or MetaCyc_GHTA_1137_MONOMER or MetaCyc_GHTA_2953_MONOMER | -
MNXR513_i: ATP:adenylylsulfate 3'-phosphotransferase | H(+) + 3'-phosphoadenosine-5'-phosphosulfate + ADP <=> adenosine 5'-phosphosulfate + ATP | intracellular | 2.7.1.25 | BATR1942_03090 or BATR1942_05595 or MetaCyc_GHTA_640_MONOMER or MetaCyc_GHTA_1140_MONOMER | -
MNXR4764_i: ATP:sulfate adenylyltransferase | H(+) + ATP + sulfate <=> diphosphate(3-) + adenosine 5'-phosphosulfate | intracellular | 2.7.7.4 | BATR1942_03095 or BATR1942_05590 or MetaCyc_GHTA_641_MONOMER or MetaCyc_GHTA_1139_MONOMER | -
MNXR966_i: 3'-Phospho-5'-adenylyl sulfate 3'-phosphohydrolase | H2O + 3'-phosphoadenosine-5'-phosphosulfate <=> adenosine 5'-phosphosulfate + phosphate | intracellular | 3.1.3.7 | BATR1942_03090 or BATR1942_05595 | -
MNXR4859_i: ADP:sulfate adenylyltransferase | H(+) + sulfate + ADP <=> adenosine 5'-phosphosulfate + phosphate | intracellular | 2.7.7.5 | BATR1942_03095 or BATR1942_05590 | -
MNXR5457_i: Adenylylsulfate sulfohydrolase | H2O + adenosine 5'-phosphosulfate <=> 2 H(+) + AMP + sulfate | intracellular | 3.6.2.1 | BATR1942_03095 or BATR1942_05590 | -
MNXR56739_i: Hydrogen-sulfide:ferredoxin oxidoreductase | 8 H(+) + 3 reduced ferredoxin + HSO(3)(-) <=> 3 oxidized ferredoxin + 3 H2O + hydrogen sulfide | intracellular | 1.8.7.1 | BATR1942_14670 or BATR1942_14675 or MetaCyc_GHTA_2953_MONOMER | -
MNXR56720_i: hydrogen-sulfide:acceptor oxidoreductase | 3 H2O + hydrogen sulfide + an oxidized electron acceptor <=> 6 H(+) + AH2 + HSO(3)(-) | intracellular | 1.8.99.1 | BATR1942_14670 or BATR1942_14675 or MetaCyc_GHTA_2953_MONOMER | -
MNXR60372_i: alkanesulfonate, reduced-FMN:oxygen oxidoreductase | 2 H(+) + H2O + aldehyde + flavin mononucleotide + HSO(3)(-) <=> FMNH2 + dioxygen + an alkanesulfonate | intracellular | 1.14.14.5 | MetaCyc_GHTA_426_MONOMER | -
MNXR3051_i: Succinyl-CoA:L-homoserine O-succinyltransferase | CoA + O-succinyl-L-homoserinate(1-) <=> L-homoserine zwitterion + succinyl-CoA(5-) | intracellular | 2.3.1.46 | BATR1942_08805 | -